# Biosynthesis of secondary metabolites - Candidatus Brevifilum fermentans
KEGG pathway abat01110
Organism: Candidatus Brevifilum fermentans (Prokaryotes > Bacteria > Chloroflexota > Brevifilum)
Derived from the reference map by orthology, which does not show that the pathway is active here.
Only part of this genome's gene assignments is listed here.
Class: Pathway map

## dTDP-L-Rha biosynthesis, Glc-1P => dTDP-L-Rha (module M00793, complete in this genome)
Step 1: D-Glucose 1-phosphate <=> dTDP-glucose. dTTP + D-Glucose 1-phosphate <=> Diphosphate + dTDP-glucose (R02328, EC 2.7.7.24). Catalysed by glucose-1-phosphate thymidylyltransferase: CFX1CAM_0245, rmlA (CFX1CAM_1176).
Step 2: dTDP-glucose <=> dTDP-4-oxo-6-deoxy-D-glucose. dTDP-glucose <=> dTDP-4-oxo-6-deoxy-D-glucose + H2O (R06513, EC 4.2.1.46). Catalysed by dTDP-glucose 4,6-dehydratase: rmlB (CFX1CAM_1177), CFX1CAM_1262.
Step 3: dTDP-4-oxo-6-deoxy-D-glucose <=> dTDP-4-dehydro-beta-L-rhamnose (R06514, EC 5.1.3.13). Catalysed by dTDP-4-dehydrorhamnose 3,5-epimerase: rmlC (CFX1CAM_1178).
Step 4: dTDP-4-dehydro-beta-L-rhamnose <=> dTDP-L-rhamnose. dTDP-L-rhamnose + NADP+ <=> dTDP-4-dehydro-beta-L-rhamnose + NADPH + H+ (R02777, EC 1.1.1.133). Catalysed by dTDP-4-dehydrorhamnose reductase: rmlD (CFX1CAM_1175), rmlD (CFX1CAM_2141).

## C10-C20 isoprenoid biosynthesis, bacteria (module M00364, complete in this genome)
Step 1: Dimethylallyl diphosphate + Isopentenyl diphosphate <=> Geranyl diphosphate. Dimethylallyl diphosphate + Isopentenyl diphosphate <=> Diphosphate + Geranyl diphosphate (R01658, EC 2.5.1.1). Catalysed by geranylgeranyl diphosphate synthase, type I: CFX1CAM_1053.
Step 2: Geranyl diphosphate + Isopentenyl diphosphate <=> trans,trans-Farnesyl diphosphate. Geranyl diphosphate + Isopentenyl diphosphate <=> Diphosphate + trans,trans-Farnesyl diphosphate (R02003, EC 2.5.1.10). Catalysed by geranylgeranyl diphosphate synthase, type I: CFX1CAM_1053.
Step 3: trans,trans-Farnesyl diphosphate + Isopentenyl diphosphate <=> Geranylgeranyl diphosphate. trans,trans-Farnesyl diphosphate + Isopentenyl diphosphate <=> Diphosphate + Geranylgeranyl diphosphate (R02061, EC 2.5.1.29). Catalysed by geranylgeranyl diphosphate synthase, type I: CFX1CAM_1053.

## C5 isoprenoid biosynthesis, mevalonate pathway, archaea (module M00849, partly present)
Step 1: Acetyl-CoA <=> Acetoacetyl-CoA. 2 Acetyl-CoA <=> CoA + Acetoacetyl-CoA (R00238, EC 2.3.1.9). Catalysed by acetyl-CoA C-acetyltransferase: CFX1CAM_0208, CFX1CAM_1309, CFX1CAM_1391.
Step 2: Acetoacetyl-CoA + Acetyl-CoA <=> (S)-3-Hydroxy-3-methylglutaryl-CoA. (S)-3-Hydroxy-3-methylglutaryl-CoA + CoA <=> Acetyl-CoA + H2O + Acetoacetyl-CoA (R01978, EC 2.3.3.10). Catalysed by hydroxymethylglutaryl-CoA synthase: CFX1CAM_0207.
Step 3: (S)-3-Hydroxy-3-methylglutaryl-CoA <=> (R)-Mevalonate. (R)-Mevalonate + CoA + 2 NAD+ <=> (S)-3-Hydroxy-3-methylglutaryl-CoA + 2 NADH + 2 H+ (R02081, EC 1.1.1.88). Catalysed by hydroxymethylglutaryl-CoA reductase: mvaA (CFX1CAM_0206).
Step 4: (R)-Mevalonate <=> (R)-5-Phosphomevalonate. ATP + (R)-Mevalonate <=> ADP + (R)-5-Phosphomevalonate (R02245, EC 2.7.1.36). Catalysed by mevalonate kinase: mvk (CFX1CAM_1692).
Step 5: (R)-5-Phosphomevalonate <=> trans-Anhydromevalonate 5-phosphate. Reaction R12894.
Step 6: trans-Anhydromevalonate 5-phosphate <=> Isopentenyl phosphate. Reaction R12895.
Step 7: From the product of step 3: (R)-Mevalonate <=> (R)-Mevalonate 3-phosphate. Reaction R10779.
Step 8: (R)-Mevalonate 3-phosphate <=> (R)-Mevalonate 3,5-bisphosphate. Reaction R10780.
Step 9: (R)-Mevalonate 3,5-bisphosphate <=> Isopentenyl phosphate. Reaction R10781.
Step 10: Isopentenyl phosphate <=> Isopentenyl diphosphate. ATP + Isopentenyl phosphate <=> ADP + Isopentenyl diphosphate (R10093, EC 2.7.4.26). Catalysed by isopentenyl phosphate kinase: CFX1CAM_1693.
Step 11: Isopentenyl diphosphate <=> Dimethylallyl diphosphate (R01123, EC 5.3.3.2). Catalysed by isopentenyl-diphosphate Delta-isomerase: fni (CFX1CAM_1052).

## Further reactions
* L-Glutamate <=> L-Glutamyl-tRNA(Glu). tRNA(Glu) + L-Glutamate + ATP <=> L-Glutamyl-tRNA(Glu) + Diphosphate + AMP (R05578, EC 6.1.1.17). Catalysed by glutamyl-tRNA synthetase: gltX (CFX1CAM_1846).
* Uroporphyrinogen III <=> Coproporphyrinogen III. Uroporphyrinogen III <=> Coproporphyrinogen III + 4 CO2 (R03197, EC 4.1.1.37). Catalysed by uroporphyrinogen decarboxylase: CFX1CAM_1368.
* Hydrogen peroxide <=> Oxygen. 2 Hydrogen peroxide <=> Oxygen + 2 H2O (R00009, EC 1.11.1.6). Catalysed by catalase: katA (CFX1CAM_0578).
* Glyoxylate + L-Glutamate <=> 2-Oxoglutarate + Glycine. Glycine + 2-Oxoglutarate <=> Glyoxylate + L-Glutamate (R00372, EC 2.6.1.-). Catalysed by 2-aminoadipate transaminase: lysN (CFX1CAM_1556).
* Glycine <=> L-Serine. 5,10-Methylenetetrahydrofolate + Glycine + H2O <=> Tetrahydrofolate + L-Serine (R00945, EC 2.1.2.1). Catalysed by glycine hydroxymethyltransferase: glyA_gcvT (CFX1CAM_1555).
* Hydroxypyruvate <=> D-Glycerate. D-Glycerate + NAD+ <=> Hydroxypyruvate + NADH + H+ (R01388, EC 1.1.1.26). Catalysed by glyoxylate reductase: gyaR (CFX1CAM_0697).
* Glycine <=> Ammonia. Glycine + Tetrahydrofolate + NAD+ <=> 5,10-Methylenetetrahydrofolate + Ammonia + CO2 + NADH + H+ (R01221, EC 1.4.1.27). Catalysed by glycine cleavage system P protein (glycine dehydrogenase) subunit 1: gcvPA (CFX1CAM_1270); glycine cleavage system P protein (glycine dehydrogenase) subunit 2: gcvPB (CFX1CAM_1269); dihydrolipoyl dehydrogenase: lpd (CFX1CAM_0237); glycine cleavage system H protein: gcvH (CFX1CAM_1271).
* Riboflavin <=> FMN. ATP + Riboflavin <=> ADP + FMN (R00549, EC 2.7.1.26). Catalysed by riboflavin kinase / FMN adenylyltransferase: ribF (CFX1CAM_0712).
* FMN <=> FAD. ATP + FMN <=> Diphosphate + FAD (R00161, EC 2.7.7.2). Catalysed by riboflavin kinase / FMN adenylyltransferase: ribF.
* D-Fructose 6-phosphate <=> D-Mannose 6-phosphate. D-Mannose 6-phosphate <=> D-Fructose 6-phosphate (R00772, EC 5.3.1.8). Catalysed by mannose-6-phosphate isomerase: pmi (CFX1CAM_1360).
* D-Mannose 1-phosphate <=> GDP-mannose. GTP + D-Mannose 1-phosphate <=> Diphosphate + GDP-mannose (R00885, EC 2.7.7.13). Catalysed by mannose-1-phosphate guanylyltransferase: CFX1CAM_1698.
* Anthraniloyl-CoA <=> 2-Methylquinolin-4-ol. Anthraniloyl-CoA + 2 Malonyl-CoA <=> 2-Methylquinolin-4-ol + 3 CO2 + 3 CoA (R12049, EC 2.3.1.-). Catalysed by acyl carrier protein: acpP (CFX1CAM_1051).
* Indoleglycerol phosphate <=> Indole. Indoleglycerol phosphate <=> Indole + D-Glyceraldehyde 3-phosphate (R02340, EC 4.2.1.20). Catalysed by tryptophan synthase beta chain: trpB (CFX1CAM_0715).
* L-Methionine <=> S-Adenosyl-L-methionine. Orthophosphate + Diphosphate + S-Adenosyl-L-methionine <=> ATP + L-Methionine + H2O (R00177, EC 2.5.1.6). Catalysed by S-adenosylmethionine synthetase: metK (CFX1CAM_2185).
* 2,3,4,5-Tetrahydrodipicolinate <=> LL-2,6-Diaminoheptanedioate. LL-2,6-Diaminoheptanedioate + 2-Oxoglutarate <=> 2,3,4,5-Tetrahydrodipicolinate + L-Glutamate + H2O (R07613, EC 2.6.1.83). Catalysed by LL-diaminopimelate aminotransferase: dapL (CFX1CAM_1252).
* (R)-5-Diphosphomevalonate <=> Isopentenyl diphosphate. ATP + (R)-5-Diphosphomevalonate <=> ADP + Orthophosphate + Isopentenyl diphosphate + CO2 (R01121, EC 4.1.1.33). Catalysed by diphosphomevalonate decarboxylase: mvaD (CFX1CAM_0477).
* D-Glucose 1-phosphate <=> ADP-glucose. ATP + D-Glucose 1-phosphate <=> Diphosphate + ADP-glucose (R00948, EC 2.7.7.27). Catalysed by glucose-1-phosphate adenylyltransferase: glgC (CFX1CAM_0380).
* ADP-glucose <=> Amylose. ADP-glucose + Amylose <=> ADP + Amylose (R02421, EC 2.4.1.21). Catalysed by starch synthase: glgA (CFX1CAM_1075).
* Carbamoyl phosphate <=> L-Citrulline. Carbamoyl phosphate + L-Ornithine <=> Orthophosphate + L-Citrulline (R01398, EC 2.1.3.3). Catalysed by ornithine carbamoyltransferase: CFX1CAM_0354, argF (CFX1CAM_1280).
* Indoleglycerol phosphate <=> L-Tryptophan. L-Serine + Indoleglycerol phosphate <=> L-Tryptophan + D-Glyceraldehyde 3-phosphate + H2O (R02722, EC 4.2.1.20). Catalysed by tryptophan synthase beta chain: trpB.
* L-Aspartate 4-semialdehyde <=> L-Homoserine. L-Homoserine + NAD+ <=> L-Aspartate 4-semialdehyde + NADH + H+ (R01773, EC 1.1.1.3). Catalysed by homoserine dehydrogenase: hom (CFX1CAM_2176).
* L-Aspartate 4-semialdehyde <=> L-Homoserine. L-Homoserine + NADP+ <=> L-Aspartate 4-semialdehyde + NADPH + H+ (R01775, EC 1.1.1.3). Catalysed by homoserine dehydrogenase: hom.
* O-Phospho-L-homoserine <=> L-Threonine. O-Phospho-L-homoserine + H2O <=> L-Threonine + Orthophosphate (R01466, EC 4.2.3.1). Catalysed by threonine synthase: CFX1CAM_0352, CFX1CAM_1346.
* L-Ornithine <=> D-Ornithine (R00672, EC 5.1.1.12). Catalysed by ornithine racemase: CFX1CAM_0751.
* O-Acetyl-L-serine + Hydrogen sulfide <=> L-Cysteine. O-Acetyl-L-serine + Hydrogen sulfide <=> L-Cysteine + Acetate (R00897, EC 2.5.1.47). Catalysed by cysteine synthase: CFX1CAM_0350.
* trans,trans-Farnesyl diphosphate <=> di-trans,poly-cis-Undecaprenyl diphosphate. trans,trans-Farnesyl diphosphate + 8 Isopentenyl diphosphate <=> di-trans,poly-cis-Undecaprenyl diphosphate + 8 Diphosphate (R06447, EC 2.5.1.31). Catalysed by undecaprenyl diphosphate synthase: ispU (CFX1CAM_0024).
* cis-beta-D-Glucosyl-2-hydroxycinnamate <=> cis-2-Hydroxycinnamate. cis-beta-D-Glucosyl-2-hydroxycinnamate + H2O <=> cis-2-Hydroxycinnamate + D-Glucose (R04998, EC 3.2.1.21). Catalysed by beta-glucosidase: bglB (CFX1CAM_1977); beta-glucosidase: CFX1CAM_0572.
* Malonyl-CoA <=> Dodecanoyl-[acyl-carrier protein]. Malonyl-CoA + Acetyl-CoA <=> Dodecanoyl-[acyl-carrier protein] (R11671). Catalysed by 3-oxoacyl-[acyl-carrier protein] reductase: CFX1CAM_0836, fabG (CFX1CAM_1305).
* Oxaloacetate <=> Phosphoenolpyruvate. ATP + Oxaloacetate <=> ADP + Phosphoenolpyruvate + CO2 (R00341, EC 4.1.1.49). Catalysed by phosphoenolpyruvate carboxykinase (ATP): pckA (CFX1CAM_1416).
* Glycerone phosphate <=> sn-Glycerol 1-phosphate. sn-Glycerol 1-phosphate + NAD+ <=> Glycerone phosphate + NADH + H+ (R05679, EC 1.1.1.261). Catalysed by glycerol-1-phosphate dehydrogenase [NAD(P)+]: CFX1CAM_2223.
* Glycerone phosphate <=> sn-Glycerol 1-phosphate. sn-Glycerol 1-phosphate + NADP+ <=> Glycerone phosphate + NADPH + H+ (R05680, EC 1.1.1.261). Catalysed by glycerol-1-phosphate dehydrogenase [NAD(P)+]: CFX1CAM_2223.
* Pyruvate <=> Phosphoenolpyruvate. ATP + Pyruvate <=> ADP + Phosphoenolpyruvate (R00200, EC 2.7.1.40). Catalysed by pyruvate kinase: pyk (CFX1CAM_1278).
* Pyruvate <=> Acetyl-CoA. Pyruvate + CoA + NAD+ <=> Acetyl-CoA + CO2 + NADH + H+ (R00209, EC 1.2.1.104). Catalysed by pyruvate dehydrogenase E1 component subunit alpha: pdhA (CFX1CAM_1726); pyruvate dehydrogenase E1 component subunit beta: pdhB (CFX1CAM_1725); dihydrolipoyl dehydrogenase: lpd; pyruvate dehydrogenase E2 component (dihydrolipoyllysine-residue acetyltransferase): pdhC (CFX1CAM_1724), CFX1CAM_2220.
* Pyruvate <=> Acetyl-CoA. 2 Reduced ferredoxin + Acetyl-CoA + CO2 + 2 H+ <=> 2 Oxidized ferredoxin + Pyruvate + CoA (R01196, EC 1.2.7.1, 1.2.7.11). Catalysed by 2-oxoglutarate/2-oxoacid ferredoxin oxidoreductase subunit alpha: vorB (CFX1CAM_0186), CFX1CAM_1276; 2-oxoglutarate/2-oxoacid ferredoxin oxidoreductase subunit beta: CFX1CAM_0185, CFX1CAM_1277; pyruvate-ferredoxin/flavodoxin oxidoreductase: CFX1CAM_0326.
* Dimethylallyl diphosphate <=> tRNA containing 6-isopentenyladenosine. Dimethylallyl diphosphate + tRNA adenine <=> Diphosphate + tRNA containing 6-isopentenyladenosine (R01122, EC 2.5.1.75). Catalysed by tRNA dimethylallyltransferase: miaA (CFX1CAM_1079).
* 2-Oxoglutarate <=> Succinyl-CoA. 2 Reduced ferredoxin + Succinyl-CoA + CO2 + 2 H+ <=> 2 Oxidized ferredoxin + 2-Oxoglutarate + CoA (R01197, EC 1.2.7.11, 1.2.7.3). Catalysed by 2-oxoglutarate/2-oxoacid ferredoxin oxidoreductase subunit alpha: vorB, CFX1CAM_1276; 2-oxoglutarate/2-oxoacid ferredoxin oxidoreductase subunit beta: CFX1CAM_0185, CFX1CAM_1277; 2-oxoglutarate ferredoxin oxidoreductase subunit delta: CFX1CAM_0187; 2-oxoglutarate ferredoxin oxidoreductase subunit gamma: CFX1CAM_0184.
* 2-Oxoglutarate <=> Succinyl-CoA. 2-Oxoglutarate + CoA + NAD+ <=> Succinyl-CoA + CO2 + NADH + H+ (R08549, EC 1.2.1.105). Catalysed by dihydrolipoyl dehydrogenase: lpd.
* L-Glutamate <=> 2-Oxoglutarate. 2 L-Glutamate + NADP+ <=> L-Glutamine + 2-Oxoglutarate + NADPH + H+ (R00114, EC 1.4.1.13). Catalysed by glutamate synthase (NADPH) small chain: CFX1CAM_1628.
* Uroporphyrinogen I <=> Coproporphyrinogen I. Uroporphyrinogen I <=> Coproporphyrinogen I + 4 CO2 (R04972, EC 4.1.1.37). Catalysed by uroporphyrinogen decarboxylase: CFX1CAM_1368.
* 3-Phospho-D-glycerate <=> 3-Phospho-D-glyceroyl phosphate. ATP + 3-Phospho-D-glycerate <=> ADP + 3-Phospho-D-glyceroyl phosphate (R01512, EC 2.7.2.3). Catalysed by phosphoglycerate kinase: pgk (CFX1CAM_0589).
* 3-Phospho-D-glycerate <=> 3-Phosphonooxypyruvate. 3-Phospho-D-glycerate + NAD+ <=> 3-Phosphonooxypyruvate + NADH + H+ (R01513, EC 1.1.1.95). Catalysed by D-3-phosphoglycerate dehydrogenase / 2-oxoglutarate reductase: CFX1CAM_0108, serA (CFX1CAM_0341).
* O-Phospho-L-serine <=> 3-Phosphonooxypyruvate. O-Phospho-L-serine + 2-Oxoglutarate <=> 3-Phosphonooxypyruvate + L-Glutamate (R04173, EC 2.6.1.52). Catalysed by phosphoserine aminotransferase: serC (CFX1CAM_0801).
* L-Cystathionine <=> L-Homocysteine. L-Cystathionine + H2O <=> L-Homocysteine + Ammonia + Pyruvate (R01286, EC 4.4.1.13). Catalysed by cysteine-S-conjugate beta-lyase: patB (CFX1CAM_0728).
* L-Homocysteine <=> L-Methionine. 5-Methyltetrahydrofolate + L-Homocysteine <=> Tetrahydrofolate + L-Methionine (R00946, EC 2.1.1.13). Catalysed by 5-methyltetrahydrofolate--homocysteine methyltransferase: CFX1CAM_0290, metH (CFX1CAM_1786); methionine synthase / methylenetetrahydrofolate reductase (NADH): CFX1CAM_1785.
* D-Glycerate <=> 2-Phospho-D-glycerate. D-Glycerate + ATP <=> 2-Phospho-D-glycerate + ADP (R08572, EC 2.7.1.165). Catalysed by glycerate 2-kinase: CFX1CAM_1293.
* 2-Phospho-D-glycerate <=> Phosphoenolpyruvate. 2-Phospho-D-glycerate <=> Phosphoenolpyruvate + H2O (R00658, EC 4.2.1.11). Catalysed by enolase 1/2/3: eno (CFX1CAM_0301).
* 2-Phospho-D-glycerate <=> 3-Phospho-D-glycerate (R01518, EC 5.4.2.11, 5.4.2.12). Catalysed by 2,3-bisphosphoglycerate-dependent phosphoglycerate mutase: CFX1CAM_0733; 2,3-bisphosphoglycerate-independent phosphoglycerate mutase: CFX1CAM_0778; 2,3-bisphosphoglycerate-independent phosphoglycerate mutase: apgM (CFX1CAM_0780), apgM (CFX1CAM_1181).
* Ammonia <=> Carbamoyl phosphate. ATP + Ammonia + HCO3- <=> ADP + Carbamoyl phosphate + H2O (R00150, EC 2.7.2.2). Catalysed by carbamate kinase: yahI (CFX1CAM_0353).
* Acarbose <=> Acarbose 7IV-phosphate. ATP + Acarbose <=> ADP + Acarbose 7IV-phosphate (R11184, EC 2.7.1.187). Catalysed by acarbose 7IV-phosphotransferase: CFX1CAM_1639.
* ATP + Glycerol <=> ADP + sn-Glycerol 3-phosphate (R00847, EC 2.7.1.30). Catalysed by glycerol kinase: glpK (CFX1CAM_1548).
* Links 1-Acylglycerol and Glycerol. 1-Acylglycerol + H2O <=> Glycerol + Fatty acid (R01351, EC 3.1.1.23). Catalysed by acylglycerol lipase: CFX1CAM_1723.
* Phosphatidate <=> CDP-diacylglycerol. CTP + Phosphatidate <=> Diphosphate + CDP-diacylglycerol (R01799, EC 2.7.7.41). Catalysed by phosphatidate cytidylyltransferase: cdsA (CFX1CAM_0023).
* Phosphatidate <=> 1-Acyl-sn-glycerol 3-phosphate. Phosphatidate + CoA <=> 1-Acyl-sn-glycerol 3-phosphate + Acyl-CoA (R02241, EC 2.3.1.51). Catalysed by 1-acyl-sn-glycerol-3-phosphate acyltransferase: CFX1CAM_0149, CFX1CAM_0222, CFX1CAM_1007, CFX1CAM_1884.
* 1,2-Diacyl-sn-glycerol <=> Phosphatidate. ATP + 1,2-Diacyl-sn-glycerol <=> ADP + Phosphatidate (R02240, EC 2.7.1.107). Catalysed by diacylglycerol kinase (ATP): CFX1CAM_1006.
* L-Ornithine <=> L-Glutamate 5-semialdehyde. L-Ornithine + 2-Oxoglutarate <=> L-Glutamate 5-semialdehyde + L-Glutamate (R00667, EC 2.6.1.13). Catalysed by ornithine--oxo-acid transaminase: rocD (CFX1CAM_1279).
* sn-Glycerol 3-phosphate <=> Glycerone phosphate. sn-Glycerol 3-phosphate + FAD <=> Glycerone phosphate + FADH2 (R00848, EC 1.1.5.3). Catalysed by glycerol-3-phosphate dehydrogenase: CFX1CAM_0338, CFX1CAM_1594.
* D-Ribulose 5-phosphate <=> D-Xylulose 5-phosphate (R01529, EC 5.1.3.1). Catalysed by ribulose-phosphate 3-epimerase: rpe (CFX1CAM_1571).
* D-Fructose 6-phosphate <=> D-Fructose 1,6-bisphosphate. ATP + D-Fructose 6-phosphate <=> ADP + D-Fructose 1,6-bisphosphate (R00756, EC 2.7.1.11). Catalysed by 6-phosphofructokinase 1: pfkA (CFX1CAM_1398); ATP-dependent phosphofructokinase / diphosphate-dependent phosphofructokinase: pfkA (CFX1CAM_1258), pfkA (CFX1CAM_1837).
* D-Fructose 1,6-bisphosphate <=> Glycerone phosphate + D-Glyceraldehyde 3-phosphate (R01068, EC 4.1.2.13). Catalysed by fructose-bisphosphate aldolase, class II: fba (CFX1CAM_0415).
* D-Glyceraldehyde 3-phosphate <=> Glycerone phosphate (R01015, EC 5.3.1.1). Catalysed by triosephosphate isomerase (TIM): tpiA (CFX1CAM_0594).
* D-Glyceraldehyde 3-phosphate <=> 3-Phospho-D-glyceroyl phosphate. D-Glyceraldehyde 3-phosphate + Orthophosphate + NAD+ <=> 3-Phospho-D-glyceroyl phosphate + NADH + H+ (R01061, EC 1.2.1.12). Catalysed by glyceraldehyde 3-phosphate dehydrogenase (phosphorylating): gap (CFX1CAM_0588).
* D-Glyceraldehyde 3-phosphate + D-Fructose 6-phosphate <=> D-Erythrose 4-phosphate + D-Xylulose 5-phosphate. D-Fructose 6-phosphate + D-Glyceraldehyde 3-phosphate <=> D-Erythrose 4-phosphate + D-Xylulose 5-phosphate (R01067, EC 2.2.1.1). Catalysed by transketolase: tktB (CFX1CAM_1066), CFX1CAM_1142, CFX1CAM_1143.
* D-Glyceraldehyde 3-phosphate + Sedoheptulose 7-phosphate <=> D-Xylulose 5-phosphate + D-Ribose 5-phosphate. Sedoheptulose 7-phosphate + D-Glyceraldehyde 3-phosphate <=> D-Ribose 5-phosphate + D-Xylulose 5-phosphate (R01641, EC 2.2.1.1). Catalysed by transketolase: tktB, CFX1CAM_1142, CFX1CAM_1143.
* D-Ribose 5-phosphate <=> 5-Phospho-alpha-D-ribose 1-diphosphate. ATP + D-Ribose 5-phosphate <=> AMP + 5-Phospho-alpha-D-ribose 1-diphosphate (R01049, EC 2.7.6.1). Catalysed by ribose-phosphate pyrophosphokinase: prs (CFX1CAM_1496).
* D-Ribose 5-phosphate <=> D-Ribulose 5-phosphate (R01056, EC 5.3.1.6). Catalysed by ribose 5-phosphate isomerase B: rpiB (CFX1CAM_1067), CFX1CAM_1712, ywlF (CFX1CAM_2230).
* D-Glyceraldehyde 3-phosphate + Sedoheptulose 7-phosphate <=> D-Erythrose 4-phosphate + D-Fructose 6-phosphate. Sedoheptulose 7-phosphate + D-Glyceraldehyde 3-phosphate <=> D-Erythrose 4-phosphate + D-Fructose 6-phosphate (R08575, EC 2.2.1.2). Catalysed by transaldolase / glucose-6-phosphate isomerase: tal_pgi (CFX1CAM_1068).
* D-Fructose 6-phosphate <=> D-Fructose 1,6-bisphosphate. D-Fructose 1,6-bisphosphate + H2O <=> D-Fructose 6-phosphate + Orthophosphate (R00762, EC 3.1.3.11). Catalysed by fructose-1,6-bisphosphatase II: glpX (CFX1CAM_2241).
* D-Fructose 6-phosphate <=> D-Fructose 1,6-bisphosphate. Diphosphate + D-Fructose 6-phosphate <=> Orthophosphate + D-Fructose 1,6-bisphosphate (R00764, EC 2.7.1.90). Catalysed by ATP-dependent phosphofructokinase / diphosphate-dependent phosphofructokinase: pfkA.
* L-2-Aminoadipate <=> 2-Oxoadipate. L-2-Aminoadipate + 2-Oxoglutarate <=> 2-Oxoadipate + L-Glutamate (R01939, EC 2.6.1.39). Catalysed by 2-aminoadipate transaminase: lysN.
* 2-Oxoadipate <=> Glutaryl-CoA. 2-Oxoadipate + CoA + NAD+ <=> Glutaryl-CoA + CO2 + NADH + H+ (R01933, EC 1.2.1.-). Catalysed by dihydrolipoyl dehydrogenase: lpd.
* Indole <=> L-Tryptophan. L-Serine + Indole <=> L-Tryptophan + H2O (R00674, EC 4.2.1.20). Catalysed by tryptophan synthase beta chain: trpB.
* D-Glucose 1-phosphate <=> alpha-D-Glucose 6-phosphate (R00959, EC 5.4.2.2). Catalysed by phosphoglucomutase: pgm (CFX1CAM_2034).
* alpha-D-Glucose 6-phosphate <=> beta-D-Glucose 6-phosphate (R02739, EC 5.3.1.9). Catalysed by transaldolase / glucose-6-phosphate isomerase: tal_pgi.
* beta-D-Glucose 6-phosphate <=> D-Glucono-1,5-lactone 6-phosphate. beta-D-Glucose 6-phosphate + NADP+ <=> D-Glucono-1,5-lactone 6-phosphate + NADPH + H+ (R02736, EC 1.1.1.363, 1.1.1.49). Catalysed by glucose-6-phosphate 1-dehydrogenase: zwf (CFX1CAM_1495).
* D-Glucono-1,5-lactone 6-phosphate <=> 6-Phospho-D-gluconate. D-Glucono-1,5-lactone 6-phosphate + H2O <=> 6-Phospho-D-gluconate (R02035, EC 3.1.1.31). Catalysed by 6-phosphogluconolactonase: pgl (CFX1CAM_1882).
* 6-Phospho-D-gluconate <=> D-Ribulose 5-phosphate. 6-Phospho-D-gluconate + NADP+ <=> D-Ribulose 5-phosphate + CO2 + NADPH + H+ (R01528, EC 1.1.1.44). Catalysed by 6-phosphogluconate dehydrogenase: gnd (CFX1CAM_0860).
* 6-Phospho-D-gluconate <=> D-Ribulose 5-phosphate. 6-Phospho-D-gluconate + NAD+ <=> D-Ribulose 5-phosphate + CO2 + NADH + H+ (R10221, EC 1.1.1.343). Catalysed by 6-phosphogluconate dehydrogenase: gnd.
* beta-D-Glucose 6-phosphate <=> D-Glucono-1,5-lactone 6-phosphate. beta-D-Glucose 6-phosphate + NAD+ <=> D-Glucono-1,5-lactone 6-phosphate + NADH + H+ (R10907, EC 1.1.1.363). Catalysed by glucose-6-phosphate 1-dehydrogenase: zwf.
* alpha-D-Glucose 6-phosphate <=> beta-D-Fructose 6-phosphate (R02740, EC 5.3.1.9). Catalysed by transaldolase / glucose-6-phosphate isomerase: tal_pgi.
* alpha-D-Glucose 6-phosphate <=> D-Fructose 6-phosphate (R13199, EC 5.3.1.9). Catalysed by transaldolase / glucose-6-phosphate isomerase: tal_pgi.
* D-Glucose 1-phosphate <=> D-Glucose 6-phosphate (R08639, EC 5.4.2.2). Catalysed by phosphoglucomutase: pgm.
* D-Glucose 6-phosphate <=> D-Glucose. ATP + D-Glucose <=> ADP + D-Glucose 6-phosphate (R00299, EC 2.7.1.2). Catalysed by glucokinase: CFX1CAM_1365, CFX1CAM_1369, CFX1CAM_2273.
* D-Glucose 6-phosphate <=> D-Fructose 6-phosphate (R00771, EC 5.3.1.9). Catalysed by transaldolase / glucose-6-phosphate isomerase: tal_pgi.
* 1D-myo-Inositol 3-phosphate <=> myo-Inositol. 1D-myo-Inositol 3-phosphate + H2O <=> myo-Inositol + Orthophosphate (R01187, EC 3.1.3.25). Catalysed by myo-inositol-1(or 4)-monophosphatase: suhB (CFX1CAM_2260).
* myo-Inositol <=> 2,4,6/3,5-Pentahydroxycyclohexanone. myo-Inositol + NAD+ <=> 2,4,6/3,5-Pentahydroxycyclohexanone + NADH + H+ (R01183, EC 1.1.1.18). Catalysed by myo-inositol 2-dehydrogenase / D-chiro-inositol 1-dehydrogenase: yrbE (CFX1CAM_0766).
* Starch <=> D-Glucose 1-phosphate. Starch + Orthophosphate <=> Amylose + D-Glucose 1-phosphate (R02111, EC 2.4.1.1). Catalysed by glycogen phosphorylase: glgP (CFX1CAM_0198); 4-alpha-glucanotransferase: malQ (CFX1CAM_1074).
* Starch <=> Maltose + Dextrin. Starch <=> Dextrin + Maltose (R02112, EC 3.2.1.1, 3.2.1.133). Catalysed by alpha-amylase: CFX1CAM_0322; cyclomaltodextrinase / maltogenic alpha-amylase / neopullulanase: CFX1CAM_0148, CFX1CAM_1438, CFX1CAM_1917; maltose alpha-D-glucosyltransferase / alpha-amylase: treS (CFX1CAM_1189).
* Maltodextrin <=> Maltose. Maltodextrin + H2O <=> Maltose (R11262, EC 3.2.1.1, 3.2.1.133). Catalysed by alpha-amylase: CFX1CAM_0322; cyclomaltodextrinase / maltogenic alpha-amylase / neopullulanase: CFX1CAM_0148, CFX1CAM_1438, CFX1CAM_1917; maltose alpha-D-glucosyltransferase / alpha-amylase: treS.
* Succinate <=> Succinyl-CoA. ATP + Succinate + CoA <=> ADP + Orthophosphate + Succinyl-CoA (R00405, EC 6.2.1.5). Catalysed by succinyl-CoA synthetase alpha subunit: sucD (CFX1CAM_1045); succinyl-CoA synthetase beta subunit: sucC (CFX1CAM_1044).
* L-Threonine <=> Glycine. L-Threonine <=> Glycine + Acetaldehyde (R00751, EC 4.1.2.48). Catalysed by threonine aldolase: ltaA (CFX1CAM_1227).
* Aminofructose 6-phosphate <=> Iminoerythrose 4-phosphate. Aminofructose 6-phosphate + D-Ribose 5-phosphate <=> Iminoerythrose 4-phosphate + Sedoheptulose 7-phosphate (R06590, EC 2.2.1.1). Catalysed by transketolase: tktB, CFX1CAM_1142, CFX1CAM_1143.
* AMP <=> ADP. ATP + AMP <=> 2 ADP (R00127, EC 2.7.4.3). Catalysed by adenylate kinase: adk (CFX1CAM_0541).
* Xanthosine 5'-phosphate <=> Xanthine. Xanthosine 5'-phosphate + Diphosphate <=> Xanthine + 5-Phospho-alpha-D-ribose 1-diphosphate (R02142, EC 2.4.2.22, 2.4.2.8). Catalysed by hypoxanthine phosphoribosyltransferase: hpt (CFX1CAM_1733); xanthine phosphoribosyltransferase: xpt (CFX1CAM_0445).
* Xanthosine 5'-phosphate <=> Xanthosine. Xanthosine 5'-phosphate + H2O <=> Xanthosine + Orthophosphate (R02719, EC 3.1.3.5). Catalysed by 5'-nucleotidase: nagD (CFX1CAM_1291); 5'/3'-nucleotidase: surE (CFX1CAM_0375), surE (CFX1CAM_0611).
* Xanthosine <=> Xanthine. Xanthosine + Orthophosphate <=> Xanthine + alpha-D-Ribose 1-phosphate (R02297, EC 2.4.2.1). Catalysed by purine-nucleoside phosphorylase: punA (CFX1CAM_1532).
* L-Asparagine <=> L-Aspartate. ATP + L-Aspartate + L-Glutamine + H2O <=> AMP + Diphosphate + L-Asparagine + L-Glutamate (R00578, EC 6.3.5.4). Catalysed by asparagine synthase (glutamine-hydrolysing): CFX1CAM_1122.
* N-Acetylornithine <=> L-Ornithine. N-Acetylornithine + H2O <=> Acetate + L-Ornithine (R00669, EC 3.5.1.16). Catalysed by acetylornithine deacetylase: CFX1CAM_0106.
* beta-D-Glucose <=> beta-D-Glucose 6-phosphate. ATP + beta-D-Glucose <=> ADP + beta-D-Glucose 6-phosphate (R01600, EC 2.7.1.2). Catalysed by glucokinase: CFX1CAM_1365, CFX1CAM_1369, CFX1CAM_2273.
* Apo-[acyl-carrier protein] <=> Acyl-carrier protein. CoA + Apo-[acyl-carrier protein] <=> Adenosine 3',5'-bisphosphate + Acyl-carrier protein (R01625, EC 2.7.8.7). Catalysed by holo-[acyl-carrier protein] synthase: acpS (CFX1CAM_1938).
* alpha-D-Glucose <=> alpha-D-Glucose 6-phosphate. ATP + alpha-D-Glucose <=> ADP + alpha-D-Glucose 6-phosphate (R01786, EC 2.7.1.2). Catalysed by glucokinase: CFX1CAM_1365, CFX1CAM_1369, CFX1CAM_2273.
* Prunasin <=> Mandelonitrile. Prunasin + H2O <=> Mandelonitrile + D-Glucose (R02558, EC 3.2.1.21). Catalysed by beta-glucosidase: bglB; beta-glucosidase: CFX1CAM_0572.
* Prunasin <=> Amygdalin. Prunasin + D-Glucose <=> Amygdalin + H2O (R02985, EC 3.2.1.21). Catalysed by beta-glucosidase: bglB; beta-glucosidase: CFX1CAM_0572.
* Links (S)-2-Methylbutanoyl-CoA and CoA. (S)-2-Methylbutanoyl-CoA + Enzyme N6-(dihydrolipoyl)lysine <=> CoA + [Dihydrolipoyllysine-residue (2-methylpropanoyl)transferase] S-(2-methylbutanoyl)dihydrolipoyllysine (R03174, EC 2.3.1.168). Catalysed by 2-oxoisovalerate dehydrogenase E2 component (dihydrolipoyl transacylase): CFX1CAM_0236.
* D-Fructose <=> D-Fructose 6-phosphate. ATP + D-Fructose <=> ADP + D-Fructose 6-phosphate (R00760, EC 2.7.1.4). Catalysed by fructokinase: CFX1CAM_2266.
* Sucrose <=> D-Fructose. Sucrose + H2O <=> D-Fructose + D-Glucose (R00801, EC 3.2.1.20). Catalysed by alpha-glucosidase: aglA (CFX1CAM_0705).
* (S)-3-Methyl-2-oxopentanoic acid + Enzyme N6-(lipoyl)lysine <=> [Dihydrolipoyllysine-residue (2-methylpropanoyl)transferase] S-(2-methylbutanoyl)dihydrolipoyllysine + CO2 (R04225, EC 1.2.4.4). Catalysed by 2-oxoisovalerate dehydrogenase E1 component subunit alpha: bfmBAA (CFX1CAM_0234); 2-oxoisovalerate dehydrogenase E1 component subunit beta: bfmBAB (CFX1CAM_0235).
* Enzyme N6-(dihydrolipoyl)lysine + NAD+ <=> Enzyme N6-(lipoyl)lysine + NADH + H+ (R07618, EC 1.8.1.4). Catalysed by dihydrolipoyl dehydrogenase: lpd.

## Other genes on the map
* PPDK (CFX1CAM_1727): Pyruvate, phosphate dikinase 2 [K01006; EC 2.7.9.1]
* plsX (CFX1CAM_1266): Phosphate acyltransferase [K03621; EC 2.3.1.274]

## Modules complete in this genome
* C10-C20 isoprenoid biosynthesis, bacteria (M00364)
* C10-C20 isoprenoid biosynthesis, archaea (M00365)
* dTDP-L-Rha biosynthesis, Glc-1P => dTDP-L-Rha (M00793)
